Reactions with no subsystem in an organism or community that the file does not name
Subsystem of SRR9206118.asm1 (Gibbons-Lab/2021_microbiome_course_data), a genome-scale metabolic model of an organism or community that the file does not name. It holds 45 reactions and 34 genes.

1. Aryl alcohol dehydrogenase
   NADH + Phenylacetaldehyde <-> NAD+ + Phenylethyl alcohol  (cytosol)
   Genes: k141_156_37

2. Phosphoadenylyl selenate reductase  thioredoxin
   3'-Phosphoadenylylselenate + Reduced thioredoxin -> 2 H+ + Adenosine 3',5'-bisphosphate + Selenite + Oxidized thioredoxin  (cytosol)
   Genes: k141_111_31 or k141_39_45

3. Phosphomethylpyrimidine synthase
   5-amino-1-(5-phospho-D-ribosyl)imidazole + S-Adenosyl-L-methionine -> 4-Amino-2-methyl-5-phosphomethylpyrimidine + Carbon monoxide + 5'-Deoxyadenosine + Formate + H+ + L-Methionine  (cytosol)
   Genes: k141_98_62

4. 4-amino-5-hydroxymethyl-2-methylpyrimidine 5-phosphotransferase (ATP)
   4-Amino-2-methyl-5-phosphomethylpyrimidine + ATP -> 2-Methyl-4-amino-5-hydroxymethylpyrimidine diphosphate + ADP + H+  (cytosol)

5. Biomass reaction
   0.000223 10-Formyltetrahydrofolate + 0.513689 L-Alanine + 0.000223 S-Adenosyl-L-methionine + 0.295792 L-Arginine + 0.241055 L-Asparagine + 0.241055 L-Aspartate + 54.1248 ATP + 0.005205 Calcium + 0.005205 Chloride + 0.000576 CoA + 0.0001 Co2+ + 0.133508 CTP + 0.000709 Copper + 0.09158 L-Cysteine + 0.026166 DATP + 0.027017 DCTP + 0.027017 DGTP + 0.026166 DTTP + 0.000223 FAD + 0.006715 Fe2+ + 0.007808 Iron (Fe3+) + 0.26316 L-Glutamine + 0.26316 L-Glutamate + 0.612638 Glycine + 0.215096 GTP + 48.6015 H2O + 0.094738 L-Histidine + 0.290529 L-Isoleucine + 0.195193 Potassium + 0.450531 L-Leucine + 0.343161 L-Lysine + 0.153686 L-Methionine + 0.008675 Magnesium + 0.000223 5,10-Methylenetetrahydrofolate + 0.000691 Manganese + 0.0001 Menaquinol 8 + 0.001831 NAD+ + 0.000447 NADP+ + 0.185265 L-Phenylalanine + 0.221055 L-Proline + 0.000223 Pyridoxal 5'-phosphate + 0.000223 Riboflavin C17H20N4O6 + 0.215792 L-Serine + 0.004338 Sulfate + 0.000223 5,6,7,8-Tetrahydrofolate + 0.000223 Thiamine diphosphate + 0.253687 L-Threonine + 0.056843 L-Tryptophan + 0.137896 L-Tyrosine + 0.1 Undecaprenyl-diphospho-N-acetylmuramoyl-(N-acetylglucosamine)-L-ala-D-glu-meso-2,6-diaminopimeloyl-D-ala-D-ala + 0.144104 UTP + 0.423162 L-Valine + 0.000341 Zinc -> 53.95 ADP + 53.95 H+ + 53.9457 Phosphate + 0.773903 Diphosphate  (cytosol)

6. Anthranilate synthase (NH3)
   Chorismate + Ammonia -> Anthranilate + H2O + Pyruvate  (cytosol)
   Genes: k141_183_44 and k141_183_45

7. Pyruvate acetaldehydetransferase (decarboxylating)
   2 H+ + Pyruvate + Thiamine diphosphate -> 2-(alpha-Hydroxyethyl)thiamine diphosphate + CO2  (cytosol)
   Genes: k141_104_17 and k141_95_29

8. 2-aceto-2-hydroxybutanoate synthase
   2-(alpha-Hydroxyethyl)thiamine diphosphate + 2-Oxobutanoate -> (S)-2-Aceto-2-hydroxybutanoate + H+ + Thiamine diphosphate  (cytosol)
   Genes: k141_104_17 and k141_95_29

9. PDC
   2-(alpha-Hydroxyethyl)thiamine diphosphate <-> Acetaldehyde + Thiamine diphosphate  (cytosol)

10. Acetolactate synthase
   2-(alpha-Hydroxyethyl)thiamine diphosphate + Pyruvate -> (S)-2-Acetolactate + H+ + Thiamine diphosphate  (cytosol)
   Genes: k141_104_17 and k141_95_29

11. L-alanine dehydrogenase
   2 H+ + NADH + Ammonia + Pyruvate -> L-Alanine + H2O + NAD+  (cytosol)
   Genes: k141_18_27

12. L-aspartate oxidase (deaminating; oxaloacetate)
   L-Aspartate + H2O + O2 -> Hydrogen peroxide + H+ + Ammonia + Oxaloacetate  (cytosol)
   Genes: k141_158_21

13. Catalase  periplasm
   2 Hydrogen peroxide -> 2 H2O + O2  (periplasm)
   Genes: k141_84_14

14. CTP synthase (NH3)
   ATP + Ammonia + UTP -> ADP + CTP + H+ + Phosphate  (cytosol)
   Genes: k141_138_65

15. FGFT
   N2-Formyl-N1-(5-phospho-D-ribosyl)glycinamide + 2 H+ + 5,6,7,8-Tetrahydrofolate -> N1-(5-Phospho-D-ribosyl)glycinamide + H2O + 5,10-Methenyltetrahydrofolate  (cytosol)
   Genes: k141_78_28 or k141_98_5

16. Flavodoxin reductase (NADPH), EC 1.19.1.1
   Flavodoxin (oxidized) - obsolete + H+ + NADPH -> Flavodoxin (reduced) - obsolete + NADP+  (cytosol)
   Genes: k141_183_29 or k141_66_31

17. Aldose 1 epimerase
   D-Galactose <-> Alpha D galactose  (cytosol)
   Genes: k141_134_14

18. Galactokinase
   Alpha D galactose + ATP -> ADP + Alpha-D-Galactose 1-phosphate + H+  (cytosol)
   Genes: k141_134_12

19. Glutamine synthetase
   ATP + L-Glutamate + Ammonia -> ADP + L-Glutamine + Phosphate  (cytosol)
   Genes: k141_127_26 or k141_138_7

20. Glutamyl tRNA synthetase
   ATP + L-Glutamate + TRNA (Glu) -> AMP + L-Glutamyl-tRNA(Glu) + Diphosphate  (cytosol)
   Genes: k141_68_5

21. Histidinol dehydrogenase
   L-Histidinol + NAD+ -> 2 H+ + L-Histidinal + NADH  (cytosol)
   Genes: k141_39_63

22. Histidinal dehydrogenase
   H2O + L-Histidinal + NAD+ -> H+ + L-Histidine + NADH  (cytosol)
   Genes: k141_39_63

23. Hydroxymethylbilane synthase
   H2O + 4 Porphobilinogen -> 4 H+ + Hydroxymethylbilane + 4 Ammonia  (cytosol)

24. 2C-methyl-D-erythritol 2,4 cyclodiphosphate dehydratase (FRDX)
   2-C-methyl-D-erythritol 2,4-cyclodiphosphate + 2 Reduced ferredoxin + H+ -> 2 Oxidized ferredoxin + 1-hydroxy-2-methyl-2-(E)-butenyl 4-diphosphate + H2O  (cytosol)
   Genes: k141_184_2

25. NADH peroxidase, EC 1.11.1.1
   Hydrogen peroxide + H+ + NADH -> 2 H2O + NAD+  (cytosol)
   Genes: k141_169_7 or (k141_164_10 and k141_164_9)

26. NADH oxidase, EC 1.6.3.1, 1.6.3.3
   H+ + NADH + O2 -> Hydrogen peroxide + NAD+  (cytosol)
   Genes: k141_169_7

27. Naphthoate synthase a
   H+ + O-Succinylbenzoyl-CoA -> 1,4-Dihydroxy-2-naphthoyl-CoA + H2O  (cytosol)
   Genes: k141_149_22

28. Naphthoate synthase b
   1,4-Dihydroxy-2-naphthoyl-CoA + H2O -> CoA + 1,4-Dihydroxy-2-naphthoate + H+  (cytosol)

29. Pyrodoxine-5-phosphate synthase a
   NAD+ + O-Phospho-4-hydroxy-L-threonine -> 2-Amino-3-oxo-4-phosphonooxybutyrate + H+ + NADH  (cytosol)
   Genes: k141_83_14

30. Pyrodoxine-5-phosphate synthase b
   2-Amino-3-oxo-4-phosphonooxybutyrate + H+ -> 3-Amino-2-oxopropyl phosphate + CO2  (cytosol)

31. Pyrodoxine-5-phosphate synthase c
   3-Amino-2-oxopropyl phosphate + 1-deoxy-D-xylulose 5-phosphate <-> 2 H2O + H+ + Pyridoxine 5'-phosphate + Phosphate  (cytosol)
   Genes: k141_126_22

32. Prenyl transferase
   Farnesyl diphosphate + 4 Isopentenyl diphosphate -> All-trans-Heptaprenyl diphosphate + 4 Diphosphate  (cytosol)
   Genes: k141_101_6

33. Tryptophan synthase
   C'-(3-Indolyl)-glycerol 3-phosphate -> Glyceraldehyde 3-phosphate + Indole  (cytosol)
   Genes: k141_183_40 and k141_183_46

34. Tryptophan synthase
   Indole + L-Serine <-> H2O + L-Tryptophan  (cytosol)
   Genes: k141_183_40 and k141_183_46

35. Aromatic amino acid aminotransferase phenylalanine
   Indolepyruvate + L-Phenylalanine <-> Phenylpyruvate + L-Tryptophan  (cytosol)
   Genes: k141_125_7

36. Aromatic amino acid aminotransferase phenylalanine
   4-Methyl-2-oxopentanoate + L-Phenylalanine <-> L-Leucine + Phenylpyruvate  (cytosol)
   Genes: k141_125_7

37. Aromatic amino acid aminotransferase tryptophan
   4-Methyl-2-oxopentanoate + L-Tryptophan <-> Indolepyruvate + L-Leucine  (cytosol)
   Genes: k141_125_7

38. Aromatic amino acid aminotransferase tryptophan
   (S)-3-Methyl-2-oxopentanoate + L-Tryptophan <-> L-Isoleucine + Indolepyruvate  (cytosol)
   Genes: k141_125_7

39. Aromatic amino acid aminotransferase phenylalanine
   (S)-3-Methyl-2-oxopentanoate + L-Phenylalanine <-> L-Isoleucine + Phenylpyruvate  (cytosol)
   Genes: k141_125_7

40. Aromatic amino acid aminotransferase tyrosine
   (S)-3-Methyl-2-oxopentanoate + L-Tyrosine <-> 3-(4-Hydroxyphenyl)pyruvate + L-Isoleucine  (cytosol)
   Genes: k141_125_7

41. Aromatic amino acid aminotransferase tyrosine
   4-Methyl-2-oxopentanoate + L-Tyrosine <-> 3-(4-Hydroxyphenyl)pyruvate + L-Leucine  (cytosol)
   Genes: k141_125_7

42. Aromatic amino acid aminotransferase tyrosine
   Phenylpyruvate + L-Tyrosine <-> 3-(4-Hydroxyphenyl)pyruvate + L-Phenylalanine  (cytosol)
   Genes: k141_125_7

43. Aromatic amino acid aminotransferase tyrosine
   Indolepyruvate + L-Tyrosine <-> 3-(4-Hydroxyphenyl)pyruvate + L-Tryptophan  (cytosol)
   Genes: k141_125_7

44. Glycine oxidoreductase (NADH)
   Glyoxylate + 2 H+ + NADH + Ammonia -> Glycine + H2O + NAD+  (cytosol)
   Genes: k141_18_27

45. Glycine oxidase
   Glycine + H2O + O2 -> Glyoxylate + Hydrogen peroxide + H+ + Ammonia  (cytosol)
   Genes: k141_98_61

Genes: k141_156_37, k141_104_17, k141_95_29, k141_111_31, k141_39_45, k141_98_62, k141_18_27, k141_183_44, k141_183_45, k141_158_21, k141_84_14, k141_138_65, k141_78_28, k141_98_5, k141_183_29, k141_66_31, k141_134_12, k141_134_14, k141_127_26, k141_138_7, k141_68_5, k141_98_61, k141_39_63, k141_184_2, k141_169_7, k141_164_10, k141_164_9, k141_149_22, k141_83_14, k141_126_22, k141_101_6, k141_183_40, k141_183_46, k141_125_7